# Cardiolipin Biosynthesis CL(i-13:0/i-15:0/i-24:0/a-15:0)[rac] (PW538006)

Organism: Mus musculus
Category: Metabolic
Propagated by homology from PW449575

## Description
Cardiolipin (CL) is an important component of the inner mitochondrial membrane where it constitutes about 20% of the total lipid composition. It is essential for the optimal function of numerous enzymes that are involved in mitochondrial energy metabolism (Wikipedia). Cardiolipin biosynthesis occurs mainly in the mitochondria, but there also exists an alternative synthesis route for CDP-diacylglycerol that takes place in the endoplasmic reticulum. This second route may supplement this pathway. All membrane-localized enzymes are coloured dark green in the image. First, dihydroxyacetone phosphate (or glycerone phosphate) from glycolysis is used by the cytosolic enzyme glycerol-3-phosphate dehydrogenase [NAD(+)] to synthesize sn-glycerol 3-phosphate. Second, the mitochondrial outer membrane enzyme glycerol-3-phosphate acyltransferase esterifies an acyl-group to the sn-1 position of sn-glycerol 3-phosphate to form 1-acyl-sn-glycerol 3-phosphate (lysophosphatidic acid or LPA). Third, the enzyme 1-acyl-sn-glycerol-3-phosphate acyltransferase converts LPA into phosphatidic acid (PA or 1,2-diacyl-sn-glycerol 3-phosphate) by esterifying an acyl-group to the sn-2 position of the glycerol backbone. PA is then transferred to the inner mitochondrial membrane to continue cardiolipin synthesis. Fourth, magnesium-dependent phosphatidate cytidylyltransferase catalyzes the conversion of PA into CDP-diacylglycerol. Fifth, CDP-diacylglycerol--glycerol-3-phosphate 3-phosphatidyltransferase synthesizes phosphatidylglycerophosphate (PGP). Sixth, phosphatidylglycerophosphatase and protein-tyrosine phosphatase dephosphorylates PGP to form phosphatidylglycerol (PG). Last, cardiolipin synthase catalyzes the synthesis of cardiolipin by transferring a phosphatidyl group from a second CDP-diacylglycerol to PG. It requires a divalent metal cation cofactor.

## Reactions among these elements
1. Dihydroxyacetone phosphate + NADH => Glycerol 3-phosphate + NAD; enzyme: Glycerol-3-phosphate dehydrogenase [NAD(+)], cytoplasmic (Gpd1)
2. Isotridecanoyl-CoA + Glycerol 3-phosphate => Coenzyme A + LysoPA(i-13:0/0:0); enzyme: Glycerol-3-phosphate acyltransferase
3. LysoPA(i-13:0/0:0) + Isopentadecanoyl-CoA => PA(i-13:0/i-15:0) + Coenzyme A; enzyme: 1-Acyl-sn-glycerol-3-phosphate acyltransferase epsilon
4. Cytidine triphosphate + PA(i-13:0/i-15:0) => Pyrophosphate + CDP-DG(i-13:0/i-15:0); enzyme: Phosphatidate cytidylyltransferase 2
5. CDP-DG(i-13:0/i-15:0) + Glycerol 3-phosphate => PGP(i-13:0/i-15:0) + Cytidine monophosphate; enzyme: CDP-diacylglycerol--glycerol-3-phosphate 3-phosphatidyltransferase, mitochondrial

## Proteins
Glycerol-3-phosphate dehydrogenase [NAD(+)], cytoplasmic (Gpd1, P13707); Glycerol-3-phosphate dehydrogenase [NAD(+)], cytoplasmic (Gpd1, Q5DTS5); 1-Acyl-sn-glycerol-3-phosphate acyltransferase epsilon (Agpat5, Q9D1E8); 1-acyl-sn-glycerol-3-phosphate acyltransferase epsilon (Agpat5, Q8CGN6); Phosphatidate cytidylyltransferase 2 (Cds2, Q99L43); Phosphatidate cytidylyltransferase 2 (Cds2, Q6NSU1); CDP-diacylglycerol--glycerol-3-phosphate 3-phosphatidyltransferase, mitochondrial (Pgs1, Q8BHF7); CDP-diacylglycerol--glycerol-3-phosphate 3-phosphatidyltransferase, mitochondrial (Pgs1, Q8R4R7); Phosphatidylglycerophosphatase and protein-tyrosine phosphatase 1 (Ptpmt1, Q66GT5); Phosphatidylglycerophosphatase and protein-tyrosine phosphatase 1 (Ptpmt1, Q9D622); Glycerol-3-phosphate acyltransferase; Cardiolipin synthase

## Genes in the diagram
Gpam, Crls1

## Metabolites
CDP-DG(i-13:0/i-15:0); CDP-DG(i-24:0/a-15:0); Coenzyme A; Cytidine monophosphate; Cytidine triphosphate; Dihydroxyacetone phosphate; Glycerol 3-phosphate; Hydrogen Ion; Isopentadecanoyl-CoA; Isotridecanoyl-CoA; LysoPA(i-13:0/0:0); NAD; NADH; PA(i-13:0/i-15:0); PG(16:0/16:0); PGP(i-13:0/i-15:0); Phosphate; Pyrophosphate; Water